fumarateaerobicNH4 (SBRG/MetPath): Glycolysis/Gluconeogenesis
Organism: Escherichia coli str. K-12 substr. MG1655
22 reactions and 33 genes.

1. Enolase, EC 4.2.1.11
   D-Glycerate 2-phosphate ⇌ H2O + Phosphoenolpyruvate  (cytosol)
   Genes: eno

2. Pyruvate kinase, EC 2.7.1.40
   ADP + H+ + Phosphoenolpyruvate → ATP + Pyruvate  (cytosol)
   Genes: pykA or pykF

3. Pyruvate dehydrogenase, EC 1.2.1, 1.2.1.51, 1.2.4.1
   Coenzyme A + Nicotinamide adenine dinucleotide + Pyruvate → Acetyl-CoA + CO2 + Nicotinamide adenine dinucleotide - reduced  (cytosol)
   Genes: aceE and aceF and lpd

4. Phosphoenolpyruvate synthase, EC 2.7.9.2
   ATP + H2O + Pyruvate → AMP + 2 H+ + Phosphoenolpyruvate + Phosphate  (cytosol)
   Genes: ppsA

5. Glucose-1-phosphatase, EC 3.1.3.10
   D-Glucose 1-phosphate + H2O → D-Glucose + Phosphate  (periplasm)
   Genes: agp

6. Phosphoglycerate mutase, EC 5.4.2.1, 5.4.2.11, 5.4.2.12
   D-Glycerate 2-phosphate ⇌ 3-Phospho-D-glycerate  (cytosol)
   Genes: gpmM or ytjC or gpmA

7. Phosphoglycerate kinase, EC 2.7.2.3
   3-Phospho-D-glycerate + ATP ⇌ 3-Phospho-D-glyceroyl phosphate + ADP  (cytosol)
   Genes: pgk

8. Glyceraldehyde-3-phosphate dehydrogenase, EC 1.2.1.12, 1.2.1.59
   Glyceraldehyde 3-phosphate + Nicotinamide adenine dinucleotide + Phosphate ⇌ 3-Phospho-D-glyceroyl phosphate + H+ + Nicotinamide adenine dinucleotide - reduced  (cytosol)
   Genes: gapA

9. Fructose 6-phosphate aldolase, EC 4.1.2
   D-Fructose 6-phosphate ⇌ Dihydroxyacetone + Glyceraldehyde 3-phosphate  (cytosol)
   Genes: fsaA or fsaB

10. Fructose-bisphosphate aldolase, EC 4.1.2.13
   D-Fructose 1,6-bisphosphate ⇌ Dihydroxyacetone phosphate + Glyceraldehyde 3-phosphate  (cytosol)
   Genes: fbaB or ydjI or fbaA

11. Triose-phosphate isomerase, EC 5.3.1.1
   Dihydroxyacetone phosphate ⇌ Glyceraldehyde 3-phosphate  (cytosol)
   Genes: tpiA

12. Fructose-bisphosphatase, EC 3.1.3.11
   D-Fructose 1,6-bisphosphate + H2O → D-Fructose 6-phosphate + Phosphate  (cytosol)
   Genes: glpX or fbp or yggF

13. Phosphofructokinase, EC 2.7.1.11
   ATP + D-Fructose 6-phosphate → ADP + D-Fructose 1,6-bisphosphate + H+  (cytosol)
   Genes: pfkA or pfkB

14. Glucose-6-phosphate isomerase, EC 5.3.1.9
   D-Glucose 6-phosphate ⇌ D-Fructose 6-phosphate  (cytosol)
   Genes: pgi

15. Glucose-6-phosphate phosphatase, EC 3.1.3.58, 3.1.3.9
   D-Glucose 6-phosphate + H2O → D-Glucose + Phosphate  (cytosol)
   Genes: ybiV

16. Hexokinase (D-glucose:ATP), EC 2.7.1.1, 2.7.1.2
   ATP + D-Glucose → ADP + D-Glucose 6-phosphate + H+  (cytosol)
   Genes: glk

17. 1,4-alpha-glucan branching enzyme (glycogen -> bglycogen), EC 2.4.1.18
   Glycogen → Branching glycogen  (cytosol)
   Genes: glgB

18. Glycogen phosphorylase, EC 2.4.1.1
   Branching glycogen + Phosphate → D-Glucose 1-phosphate  (cytosol)
   Genes: malP or glgP

19. Glucose-1-phosphate adenylyltransferase, EC 2.7.7.27
   ATP + D-Glucose 1-phosphate + H+ → ADPglucose + Diphosphate  (cytosol)
   Genes: glgC

20. Glycogen synthase (ADPGlc), EC 2.4.1.21
   ADPglucose → ADP + Glycogen + H+  (cytosol)
   Genes: glgA

21. Glycogen phosphorylase
   Glycogen + Phosphate → D-Glucose 1-phosphate  (cytosol)
   Genes: glgP or malP

22. Glycogen debranching enzyme (bglycogen -> glycogen), EC 2.4.1.18
   Branching glycogen → Glycogen  (cytosol)
   Genes: glgX